A KEGG organism pathway
Organism: Magallana angulata (Portugese oyster) (Eukaryotes > Animals > other Protostomes > Mollusks) (part 4 of 11)
Genes are placed on KEGG's reference pathway by orthology. The organism may not use every step.

[Reaction sequence 52]
2) Betaine aldehyde <=> Betaine. Betaine aldehyde + NAD+ + H2O <=> Betaine + NADH + 2 H+ (R02565, EC 1.2.1.8). Catalysed by aldehyde dehydrogenase family 7 member A1: 128178367. Alternatively: Betaine aldehyde + NADP+ + H2O <=> Betaine + NADPH + 2 H+ (R02566, EC 1.2.1.8). Catalysed by aldehyde dehydrogenase family 7 member A1: 128178367.

[Reaction sequence 53]
1) Choline <=> Choline phosphate. ATP + Choline <=> ADP + Choline phosphate (R01021, EC 2.7.1.32). Catalysed by choline/ethanolamine kinase: 128159073.
2) Choline phosphate <=> CDP-choline. CTP + Choline phosphate <=> Diphosphate + CDP-choline (R01890, EC 2.7.7.15). Catalysed by choline-phosphate cytidylyltransferase: 128180284.
3) CDP-choline <=> Phosphatidylcholine. CDP-choline + 1,2-Diacyl-sn-glycerol <=> CMP + Phosphatidylcholine (R01321, EC 2.7.8.2). Catalysed by choline/ethanolamine phosphotransferase: 128186962.

[Reaction sequence 54]
1) Phosphatidylethanolamine <=> Phosphatidyl-N-methylethanolamine. S-Adenosyl-L-methionine + Phosphatidylethanolamine <=> S-Adenosyl-L-homocysteine + Phosphatidyl-N-methylethanolamine (R02056, EC 2.1.1.17). Catalysed by phosphatidylethanolamine/phosphatidyl-N-methylethanolamine N-methyltransferase: 128172544.
2) Phosphatidyl-N-methylethanolamine <=> Phosphatidyl-N-dimethylethanolamine. S-Adenosyl-L-methionine + Phosphatidyl-N-methylethanolamine <=> S-Adenosyl-L-homocysteine + Phosphatidyl-N-dimethylethanolamine (R03424, EC 2.1.1.71). Catalysed by phosphatidylethanolamine/phosphatidyl-N-methylethanolamine N-methyltransferase: 128172544.
3) Phosphatidyl-N-dimethylethanolamine <=> Phosphatidylcholine. S-Adenosyl-L-methionine + Phosphatidyl-N-dimethylethanolamine <=> S-Adenosyl-L-homocysteine + Phosphatidylcholine (R01320, EC 2.1.1.71). Catalysed by phosphatidylethanolamine/phosphatidyl-N-methylethanolamine N-methyltransferase: 128172544.

[Reaction sequence 55]
1) Ethanolamine <=> Ethanolamine phosphate. ATP + Ethanolamine <=> ADP + Ethanolamine phosphate (R01468, EC 2.7.1.82). Catalysed by ethanolamine kinase: 128162920; choline/ethanolamine kinase: 128159073.
2) Ethanolamine phosphate <=> CDP-ethanolamine. CTP + Ethanolamine phosphate <=> Diphosphate + CDP-ethanolamine (R02038, EC 2.7.7.14). Catalysed by ethanolamine-phosphate cytidylyltransferase: 128166805.
3) CDP-ethanolamine <=> Phosphatidylethanolamine. CDP-ethanolamine + 1,2-Diacyl-sn-glycerol <=> CMP + Phosphatidylethanolamine (R02057, EC 2.7.8.1). Catalysed by ethanolaminephosphotransferase: 128165474, 128167174; choline/ethanolamine phosphotransferase: 128186962.

[Reaction sequence 56 (genes listed for only part of it)]
1) D-Glucose 1-phosphate <=> UDP-glucose. Reaction R00289 (128177087), as in step 3 of reaction sequence 51.
2) UDP-glucose <=> Amylose. UDP-glucose + Amylose <=> UDP + Amylose (R00292, EC 2.4.1.11). Catalysed by glycogen synthase: 128182467; glycogenin: 128182506.
3) From the substrate of step 1: D-Glucose 1-phosphate <=> ADP-glucose. Reaction R00948. No gene is listed for this step.
4) ADP-glucose <=> Amylose. Reaction R02421. No gene is listed for this step.
5) Amylose <=> Starch (R02110, EC 2.4.1.18). Catalysed by 1,4-alpha-glucan branching enzyme: 128165432.

[Reaction sequence 57]
1) Octanoyl-[acp] <=> [Glycine cleavage system H]-N6-octanoyl-L-lysine. Octanoyl-[acp] + Glycine cleavage system H <=> [Glycine cleavage system H]-N6-octanoyl-L-lysine + Acyl-carrier protein (R12428, EC 2.3.1.181). Catalysed by lipoyl(octanoyl) transferase 2: 128180422.
2) [Glycine cleavage system H]-N6-octanoyl-L-lysine <=> Dihydrolipoylprotein. [Glycine cleavage system H]-N6-octanoyl-L-lysine + [Fe-S] cluster scaffold protein carrying a [4Fe-4S]2+ cluster + 2 S-Adenosyl-L-methionine + 2 Reduced [2Fe-2S] ferredoxin + 8 H+ <=> Dihydrolipoylprotein + [Fe-S] cluster scaffold protein + 2 Hydrogen sulfide + 4 Fe2+ + 2 L-Methionine + 2 5'-Deoxyadenosine + 2 Oxidized [2Fe-2S] ferredoxin (R12424, EC 2.8.1.8). Catalysed by lipoyl synthase: 128155373.
3) Dihydrolipoylprotein <=> Enzyme N6-(dihydrolipoyl)lysine. Dihydrolipoylprotein + Lipoyl-carrier protein E2 <=> Glycine cleavage system H + Enzyme N6-(dihydrolipoyl)lysine (R12432, EC 2.3.1.204). Catalysed by lipoyltransferase 1: 128166264.

[Reaction sequence 58]
1) L-Arginine <=> L-Ornithine. L-Arginine + H2O <=> L-Ornithine + Urea (R00551, EC 3.5.3.1). Catalysed by arginase: 128178196.
2) L-Ornithine <=> Putrescine. L-Ornithine <=> Putrescine + CO2 (R00670, EC 4.1.1.17). Catalysed by ornithine decarboxylase: 128166771.

[Reaction sequence 59 (genes listed for only part of it)]
1) Putrescine <=> N-Acetylputrescine. Reaction R01156. No gene is listed for this step.
2) N-Acetylputrescine <=> N4-Acetylaminobutanal. N-Acetylputrescine + H2O + Oxygen <=> N4-Acetylaminobutanal + Ammonia + Hydrogen peroxide (R04025, EC 1.4.3.4). Catalysed by monoamine oxidase: 128164970, 128175522, 128180903, 128180904.
3) N4-Acetylaminobutanal <=> 4-Acetamidobutanoate. N4-Acetylaminobutanal + NAD+ + H2O <=> 4-Acetamidobutanoate + NADH + H+ (R05050, EC 1.2.1.3). Catalysed by aldehyde dehydrogenase (NAD+): 128177101, 128183517; aldehyde dehydrogenase family 9 member A1: 128162343; aldehyde dehydrogenase family 7 member A1: 128178367.
4) 4-Acetamidobutanoate <=> 4-Aminobutanoate. Reaction R01987. No gene is listed for this step.

[Reaction sequence 60]
1) L-Glutamate <=> gamma-L-Glutamyl-L-cysteine. ATP + L-Glutamate + L-Cysteine <=> ADP + Orthophosphate + gamma-L-Glutamyl-L-cysteine (R00894, EC 6.3.2.2). Catalysed by glutamate---cysteine ligase catalytic subunit: 128190244; glutamate---cysteine ligase regulatory subunit: 128156869.
2) gamma-L-Glutamyl-L-cysteine <=> Glutathione. ATP + gamma-L-Glutamyl-L-cysteine + Glycine <=> ADP + Orthophosphate + Glutathione (R00497, EC 6.3.2.3). Catalysed by glutathione synthase: 128190462.

[Reaction sequence 61]
1) Sphingosine <=> Sphingosine 1-phosphate. Sphingosine + ATP <=> Sphingosine 1-phosphate + ADP (R01926, EC 2.7.1.91). Catalysed by sphingosine kinase: 128164630.
2) Sphingosine 1-phosphate <=> Ethanolamine phosphate. Sphingosine 1-phosphate <=> Ethanolamine phosphate + Hexadecenal (R06516, EC 4.1.2.27). Catalysed by sphinganine-1-phosphate aldolase: 128167070, 128180538.

[Reaction sequence 62]
1) Starch <=> D-Glucose 1-phosphate. Starch + Orthophosphate <=> Amylose + D-Glucose 1-phosphate (R02111, EC 2.4.1.1). Catalysed by glycogen phosphorylase: 128175890, 128184323; glycogen debranching enzyme: 128164999.
2) D-Glucose 1-phosphate <=> D-Glucose 6-phosphate (R08639, EC 5.4.2.2). Catalysed by phosphoglucomutase: 128164892, 128165405.

[Reaction sequence 63]
1) GDP-mannose <=> GDP-4-dehydro-6-deoxy-D-mannose. GDP-mannose <=> GDP-4-dehydro-6-deoxy-D-mannose + H2O (R00888, EC 4.2.1.47). Catalysed by GDPmannose 4,6-dehydratase: 128190922.
2) GDP-4-dehydro-6-deoxy-D-mannose <=> GDP-L-fucose. GDP-L-fucose + NADP+ <=> GDP-4-dehydro-6-deoxy-D-mannose + NADPH + H+ (R05692, EC 1.1.1.271). Catalysed by GDP-L-fucose synthase: 128184063.

[Reaction sequence 64]
1) L-Fucose <=> L-Fucose 1-phosphate. ATP + L-Fucose <=> ADP + L-Fucose 1-phosphate (R03161, EC 2.7.1.52). Catalysed by fucokinase: 128189828.
2) L-Fucose 1-phosphate <=> GDP-L-fucose. GTP + L-Fucose 1-phosphate <=> Diphosphate + GDP-L-fucose (R01951, EC 2.7.7.30). Catalysed by fucose-1-phosphate guanylyltransferase: 128191827.

[Reaction sequence 65]
1) Dolichyl phosphate <=> N-Acetyl-D-glucosaminyldiphosphodolichol. UDP-N-acetyl-alpha-D-glucosamine + Dolichyl phosphate <=> UMP + N-Acetyl-D-glucosaminyldiphosphodolichol (R05969, EC 2.7.8.15). Catalysed by UDP-N-acetylglucosamine--dolichyl-phosphate N-acetylglucosaminephosphotransferase: 128193247.
2) N-Acetyl-D-glucosaminyldiphosphodolichol <=> N,N'-Chitobiosyldiphosphodolichol. UDP-N-acetyl-D-glucosamine + N-Acetyl-D-glucosaminyldiphosphodolichol <=> UDP + N,N'-Chitobiosyldiphosphodolichol (R05970, EC 2.4.1.141). Catalysed by beta-1,4-N-acetylglucosaminyltransferase: 128165166.
3) N,N'-Chitobiosyldiphosphodolichol <=> (GlcNAc)2 (Man)1 (PP-Dol)1. GDP-D-mannose + N,N'-Chitobiosyldiphosphodolichol <=> GDP + G00003 (R05972, EC 2.4.1.142). Catalysed by beta-1,4-mannosyltransferase: 128166514.
4) (GlcNAc)2 (Man)1 (PP-Dol)1 <=> (GlcNAc)2 (Man)2 (PP-Dol)1. GDP-D-mannose + G00003 <=> GDP + G00004 (R05973, EC 2.4.1.132). Catalysed by alpha-1,3/alpha-1,6-mannosyltransferase: 128167232.
5) (GlcNAc)2 (Man)2 (PP-Dol)1 <=> (GlcNAc)2 (Man)3 (PP-Dol)1. GDP-D-mannose + G00004 <=> GDP + G00005 (R06238, EC 2.4.1.257). Catalysed by alpha-1,3/alpha-1,6-mannosyltransferase: 128167232.
6) (GlcNAc)2 (Man)3 (PP-Dol)1 <=> (GlcNAc)2 (Man)4 (PP-Dol)1. G00005 + GDP-D-mannose <=> G10526 + GDP (R06127, EC 2.4.1.131). Catalysed by alpha-1,2-mannosyltransferase: 128192649.
7) (GlcNAc)2 (Man)4 (PP-Dol)1 <=> (GlcNAc)2 (Man)5 (PP-Dol)1. G10526 + GDP-D-mannose <=> G00006 + GDP (R06128, EC 2.4.1.131). Catalysed by alpha-1,2-mannosyltransferase: 128192649.
8) (GlcNAc)2 (Man)5 (PP-Dol)1 <=> (GlcNAc)2 (Man)6 (PP-Dol)1. Dolichyl phosphate D-mannose + G00006 <=> Dolichyl phosphate + G10595 (R06258, EC 2.4.1.258). Catalysed by alpha-1,3-mannosyltransferase: 128188853.
9) (GlcNAc)2 (Man)6 (PP-Dol)1 <=> (GlcNAc)2 (Man)7 (PP-Dol)1. Dolichyl phosphate D-mannose + G10595 <=> Dolichyl phosphate + G10596 (R06259, EC 2.4.1.259). Catalysed by alpha-1,2-mannosyltransferase: 128182602.
10) (GlcNAc)2 (Man)7 (PP-Dol)1 <=> (GlcNAc)2 (Man)8 (PP-Dol)1. Dolichyl phosphate D-mannose + G10596 <=> Dolichyl phosphate + G10597 (R06260, EC 2.4.1.260). Catalysed by alpha-1,6-mannosyltransferase: 128158125.
11) (GlcNAc)2 (Man)8 (PP-Dol)1 <=> (GlcNAc)2 (Man)9 (PP-Dol)1. Dolichyl phosphate D-mannose + G10597 <=> Dolichyl phosphate + G00007 (R06261, EC 2.4.1.261). Catalysed by alpha-1,2-mannosyltransferase: 128182602.
12) From the substrate of step 1: Dolichyl phosphate <=> Dolichyl beta-D-glucosyl phosphate. UDP-glucose + Dolichyl phosphate <=> UDP + Dolichyl beta-D-glucosyl phosphate (R01005, EC 2.4.1.117). Catalysed by dolichyl-phosphate beta-glucosyltransferase: 128192096.
13) Dolichyl beta-D-glucosyl phosphate + (GlcNAc)2 (Man)9 (PP-Dol)1 <=> (Glc)1 (GlcNAc)2 (Man)9 (PP-Dol)1. Dolichyl D-glucosyl phosphate + G00007 <=> Dolichyl phosphate + G10598 (R06262, EC 2.4.1.267). Catalysed by alpha-1,3-glucosyltransferase: 128165191.
14) (Glc)1 (GlcNAc)2 (Man)9 (PP-Dol)1 <=> (Glc)2 (GlcNAc)2 (Man)9 (PP-Dol)1. Dolichyl D-glucosyl phosphate + G10598 <=> Dolichyl phosphate + G10599 (R06263, EC 2.4.1.265). Catalysed by alpha-1,3-glucosyltransferase: 128174049.
15) (Glc)2 (GlcNAc)2 (Man)9 (PP-Dol)1 <=> (Glc)3 (GlcNAc)2 (Man)9 (PP-Dol)1. Dolichyl D-glucosyl phosphate + G10599 <=> Dolichyl phosphate + G00008 (R06264, EC 2.4.1.256). Catalysed by alpha-1,2-glucosyltransferase: 128159166.

[Reaction sequence 66 (genes listed for only part of it)]
1) L-Methionine <=> S-Adenosyl-L-methionine. Reaction R00177 (128156758, 128162544, 128162545, 128165729), as in step 1 of reaction sequence 27.
2) S-Adenosyl-L-methionine <=> S-Adenosylmethioninamine. S-Adenosyl-L-methionine + H+ <=> S-Adenosylmethioninamine + CO2 (R00178, EC 4.1.1.50). Catalysed by S-adenosylmethionine decarboxylase: 128183926.
3) S-Adenosylmethioninamine <=> 5'-Methylthioadenosine. S-Adenosylmethioninamine + Putrescine <=> 5'-Methylthioadenosine + Spermidine (R01920, EC 2.5.1.16). Catalysed by spermidine synthase: 128189351, 128189875.
4) 5'-Methylthioadenosine <=> 5-Methylthio-D-ribose. Reaction R01401. No gene is listed for this step.
5) 5-Methylthio-D-ribose <=> S-Methyl-5-thio-D-ribose 1-phosphate. ATP + 5-Methylthio-D-ribose <=> ADP + S-Methyl-5-thio-D-ribose 1-phosphate (R04143, EC 2.7.1.100). Catalysed by 5-methylthioribose kinase: 128166707.
* Alternative to steps 4-5: 5'-Methylthioadenosine <=> S-Methyl-5-thio-D-ribose 1-phosphate. 5'-Methylthioadenosine + Orthophosphate <=> Adenine + S-Methyl-5-thio-D-ribose 1-phosphate (R01402, EC 2.4.2.28). Catalysed by 5'-methylthioadenosine phosphorylase: 128166069, 128167426; purine-nucleoside/S-methyl-5'-thioadenosine phosphorylase / adenosine deaminase: 128178443.
6) S-Methyl-5-thio-D-ribose 1-phosphate <=> S-Methyl-5-thio-D-ribulose 1-phosphate (R04420, EC 5.3.1.23). Catalysed by methylthioribose-1-phosphate isomerase: 128168072.
7) S-Methyl-5-thio-D-ribulose 1-phosphate <=> 2,3-Diketo-5-methylthiopentyl-1-phosphate. S-Methyl-5-thio-D-ribulose 1-phosphate <=> 2,3-Diketo-5-methylthiopentyl-1-phosphate + H2O (R07392, EC 4.2.1.109). Catalysed by methylthioribulose-1-phosphate dehydratase: 128189240.
8) 2,3-Diketo-5-methylthiopentyl-1-phosphate <=> 2-Hydroxy-3-keto-5-methylthiopentenyl-1-phosphate. Reaction R07393. No gene is listed for this step.
9) 2-Hydroxy-3-keto-5-methylthiopentenyl-1-phosphate <=> 1,2-Dihydroxy-5-(methylthio)pent-1-en-3-one. Reaction R07394. No gene is listed for this step.
* Alternative to steps 8-9: 2,3-Diketo-5-methylthiopentyl-1-phosphate <=> 1,2-Dihydroxy-5-(methylthio)pent-1-en-3-one. 2,3-Diketo-5-methylthiopentyl-1-phosphate + H2O <=> 1,2-Dihydroxy-5-(methylthio)pent-1-en-3-one + Orthophosphate (R07395, EC 3.1.3.77). Catalysed by enolase-phosphatase E1: 128175277.
10) 1,2-Dihydroxy-5-(methylthio)pent-1-en-3-one <=> 4-Methylthio-2-oxobutanoic acid. Reaction R07364. No gene is listed for this step.
11) 4-Methylthio-2-oxobutanoic acid <=> L-Methionine. 4-Methylthio-2-oxobutanoic acid + L-Glutamate <=> L-Methionine + 2-Oxoglutarate (R07396, EC 2.6.1.5). Catalysed by tyrosine aminotransferase: 128188630.

[Reaction sequence 67]
1) 1-Phosphatidyl-D-myo-inositol <=> (GlcNAc)1 (Ino-P)1. UDP-N-acetyl-D-glucosamine + 1-Phosphatidyl-D-myo-inositol <=> UDP + G00143 (R05916, EC 2.4.1.198). Catalysed by phosphatidylinositol N-acetylglucosaminyltransferase subunit A: 128188105; phosphatidylinositol N-acetylglucosaminyltransferase subunit H: 128175915; phosphatidylinositol N-acetylglucosaminyltransferase subunit C: 128156742; phosphatidylinositol N-acetylglucosaminyltransferase subunit Q: 128167477.
2) (GlcNAc)1 (Ino-P)1 <=> (GlcN)1 (Ino-P)1. G00143 + H2O <=> G00144 + Acetate (R05917, EC 3.5.1.89). Catalysed by N-acetylglucosaminylphosphatidylinositol deacetylase: 128187479.
3) (GlcN)1 (Ino-P)1 <=> (GlcN)1 (Ino(acyl)-P)1. G00144 + Palmitoyl-CoA <=> G00145 + CoA (R05918, EC 2.3.-.-). Catalysed by glucosaminylphosphatidylinositol acyltransferase: 128168186.
4) (GlcN)1 (Ino(acyl)-P)1 <=> (GlcN)1 (Ino(acyl)-P)1 (Man)1. Dolichyl phosphate D-mannose + G00145 <=> Dolichyl phosphate + G00146 (R05919, EC 2.4.1.-). Catalysed by GPI mannosyltransferase 1 subunit M: 128188866; GPI mannosyltransferase 1 subunit X: 128167650.
5) (GlcN)1 (Ino(acyl)-P)1 (Man)1 <=> (GlcN)1 (Ino(acyl)-P)1 (Man)2. G00146 + Dolichyl phosphate D-mannose <=> G13128 + Dolichyl phosphate (R12350, EC 2.4.1.-). Catalysed by GPI mannosyltransferase 2: 128159182.
6) (GlcN)1 (Ino(acyl)-P)1 (Man)2 <=> (GlcN)1 (Ino(acyl)-P)1 (Man)2 (EtN)1 (P)1. G13128 + Phosphatidylethanolamine <=> G00148 + 1,2-Diacyl-sn-glycerol (R12351, EC 2.7.-.-). Catalysed by GPI ethanolamine phosphate transferase 1: 128187894.
7) (GlcN)1 (Ino(acyl)-P)1 (Man)2 (EtN)1 (P)1 <=> (GlcN)1 (Ino(acyl)-P)1 (Man)3 (EtN)1 (P)1. Dolichyl phosphate D-mannose + G00148 <=> Dolichyl phosphate + G00149 (R05922, EC 2.4.1.-). Catalysed by GPI mannosyltransferase 3: 128167137.
8) (GlcN)1 (Ino(acyl)-P)1 (Man)3 (EtN)1 (P)1 <=> (GlcN)1 (Ino(acyl)-P)1 (Man)3 (EtN)2 (P)2. Phosphatidylethanolamine + G00149 <=> 1,2-Diacyl-sn-glycerol + G13044 (R08107, EC 2.7.-.-). Catalysed by GPI ethanolamine phosphate transferase 2/3 subunit F: 128176647; GPI ethanolamine phosphate transferase 3 subunit O: 128177776.
9) (GlcN)1 (Ino(acyl)-P)1 (Man)3 (EtN)2 (P)2 <=> (GlcN)1 (Ino(acyl)-P)1 (Man)3 (EtN)3 (P)3. Phosphatidylethanolamine + G13044 <=> 1,2-Diacyl-sn-glycerol + G13152 (R12702, EC 2.7.-.-). Catalysed by GPI ethanolamine phosphate transferase 2/3 subunit F: 128176647; ethanolamine phosphate transferase 2 subunit G: 128167339.

[Reaction sequence 68 (genes listed for only part of it)]
1) L-Leucine <=> 4-Methyl-2-oxopentanoate. Reaction R01090. No gene is listed for this step.
2) 4-Methyl-2-oxopentanoate + Enzyme N6-(lipoyl)lysine => [Dihydrolipoyllysine-residue (2-methylpropanoyl)transferase] S-(3-methylbutanoyl)dihydrolipoyllysine. 4-Methyl-2-oxopentanoate + Thiamin diphosphate <=> 3-Methyl-1-hydroxybutyl-ThPP + CO2 (R07601, EC 1.2.4.4). Catalysed by 2-oxoisovalerate dehydrogenase E1 component subunit alpha: 128177964; 2-oxoisovalerate dehydrogenase E1 component subunit beta: 128184969. Then: 3-Methyl-1-hydroxybutyl-ThPP + Enzyme N6-(lipoyl)lysine <=> [Dihydrolipoyllysine-residue (2-methylpropanoyl)transferase] S-(3-methylbutanoyl)dihydrolipoyllysine + Thiamin diphosphate (R07602, EC 1.2.4.4). Catalysed by 2-oxoisovalerate dehydrogenase E1 component subunit alpha: 128177964; 2-oxoisovalerate dehydrogenase E1 component subunit beta: 128184969.
3) [Dihydrolipoyllysine-residue (2-methylpropanoyl)transferase] S-(3-methylbutanoyl)dihydrolipoyllysine <=> 3-Methylbutanoyl-CoA + Enzyme N6-(dihydrolipoyl)lysine. 3-Methylbutanoyl-CoA + Enzyme N6-(dihydrolipoyl)lysine <=> CoA + [Dihydrolipoyllysine-residue (2-methylpropanoyl)transferase] S-(3-methylbutanoyl)dihydrolipoyllysine (R04097, EC 2.3.1.168). Catalysed by 2-oxoisovalerate dehydrogenase E2 component (dihydrolipoyl transacylase): 128168102, 128168231.
4) Enzyme N6-(dihydrolipoyl)lysine <=> Enzyme N6-(lipoyl)lysine. Reaction R07618 (128159442), as in step 6 of reaction sequence 4.
5) From the product of step 3: 3-Methylbutanoyl-CoA <=> 3-Methylcrotonyl-CoA. 3-Methylbutanoyl-CoA + FAD <=> 3-Methylcrotonyl-CoA + FADH2 (R04095, EC 1.3.8.4, 1.3.8.7). Catalysed by acyl-CoA dehydrogenase: 128192720; isovaleryl-CoA dehydrogenase: 128164640.
6) 3-Methylcrotonyl-CoA <=> 3-Methylglutaconyl-CoA. ATP + 3-Methylcrotonyl-CoA + HCO3- <=> ADP + Orthophosphate + 3-Methylglutaconyl-CoA (R04138, EC 6.4.1.4). Catalysed by 3-methylcrotonyl-CoA carboxylase alpha subunit: 128187748; 3-methylcrotonyl-CoA carboxylase beta subunit: 128166426, 128171547.
7) 3-Methylglutaconyl-CoA <=> (S)-3-Hydroxy-3-methylglutaryl-CoA. (S)-3-Hydroxy-3-methylglutaryl-CoA <=> 3-Methylglutaconyl-CoA + H2O (R02085, EC 4.2.1.18). Catalysed by methylglutaconyl-CoA hydratase: 128161296.
8) (S)-3-Hydroxy-3-methylglutaryl-CoA <=> Acetoacetate. (S)-3-Hydroxy-3-methylglutaryl-CoA <=> Acetyl-CoA + Acetoacetate (R01360, EC 4.1.3.4). Catalysed by hydroxymethylglutaryl-CoA lyase: 128166482.

[Reaction sequence 69 (genes listed for only part of it)]
1) D-Ribulose 1,5-bisphosphate <=> 2-Phosphoglycolate + 3-Phospho-D-glycerate. Reaction R03140. No gene is listed for this step.
2) 2-Phosphoglycolate <=> Glycolate. 2-Phosphoglycolate + H2O <=> Glycolate + Orthophosphate (R01334, EC 3.1.3.18). Catalysed by phosphoglycolate phosphatase: 128183156, 128183584.
3) Glycolate + Oxygen <=> Glyoxylate + Hydrogen peroxide. Reaction R00475. No gene is listed for this step.
4) Hydrogen peroxide => Oxygen. 2 Hydrogen peroxide <=> Oxygen + 2 H2O (R00009, EC 1.11.1.6). Catalysed by catalase: 128184253, 128184382.
5) From the product of step 3: Glyoxylate + L-Glutamate <=> 2-Oxoglutarate + Glycine. Glycine + 2-Oxoglutarate <=> Glyoxylate + L-Glutamate (R00372, EC 2.6.1.44). Catalysed by alanine-glyoxylate transaminase / (R)-3-amino-2-methylpropionate-pyruvate transaminase: 128188489; alanine-glyoxylate transaminase / serine-glyoxylate transaminase / serine-pyruvate transaminase: 128187009.
* Alternative to step 5: Glyoxylate <=> Glycine. L-Alanine + Glyoxylate <=> Pyruvate + Glycine (R00369, EC 2.6.1.44). Catalysed by alanine-glyoxylate transaminase / (R)-3-amino-2-methylpropionate-pyruvate transaminase: 128188489; alanine-glyoxylate transaminase / serine-glyoxylate transaminase / serine-pyruvate transaminase: 128187009.
6) Glycine <=> L-Serine. Reaction R00945 (128166375, 128182347), as in step 1 of reaction sequence 21.
7) L-Serine + Glyoxylate <=> Hydroxypyruvate + Glycine (R00588, EC 2.6.1.45). Catalysed by alanine-glyoxylate transaminase / serine-glyoxylate transaminase / serine-pyruvate transaminase: 128187009.
8) Hydroxypyruvate <=> D-Glycerate. D-Glycerate + NAD+ <=> Hydroxypyruvate + NADH + H+ (R01388, EC 1.1.1.81). Catalysed by glyoxylate/hydroxypyruvate reductase: 128155247, 128189585, 128189587, 128193209. Alternatively: D-Glycerate + NADP+ <=> Hydroxypyruvate + NADPH + H+ (R01392, EC 1.1.1.79, 1.1.1.81). Catalysed by glyoxylate/hydroxypyruvate reductase: 128155247, 128189585, 128189587, 128193209.
9) D-Glycerate <=> 3-Phospho-D-glycerate. Reaction R01514. No gene is listed for this step.
10) From the product of step 7: Glycine <=> Ammonia. Reaction R01221 (128166587, 128159442, 128161643, 128187300), as in step 4 of reaction sequence 33.

[Reaction sequence 70 (genes listed for only part of it)]
1) L-Glutamate <=> L-Glutamyl-tRNA(Glu). tRNA(Glu) + L-Glutamate + ATP <=> L-Glutamyl-tRNA(Glu) + Diphosphate + AMP (R05578, EC 6.1.1.17). Catalysed by glutamyl-tRNA synthetase: 128182418; bifunctional glutamyl/prolyl-tRNA synthetase: 128177162.
2) L-Glutamyl-tRNA(Glu) <=> (S)-4-Amino-5-oxopentanoate. Reaction R04109. No gene is listed for this step.
3) (S)-4-Amino-5-oxopentanoate <=> 5-Aminolevulinate. Reaction R02272. No gene is listed for this step.
4) 5-Aminolevulinate <=> Porphobilinogen. 2 5-Aminolevulinate <=> Porphobilinogen + 2 H2O (R00036, EC 4.2.1.24). Catalysed by porphobilinogen synthase: 128156571.
5) Porphobilinogen <=> Hydroxymethylbilane. 4 Porphobilinogen + H2O <=> Hydroxymethylbilane + 4 Ammonia (R00084, EC 2.5.1.61). Catalysed by hydroxymethylbilane synthase: 128156174, 128156638, 128163148.
6) Hydroxymethylbilane <=> Uroporphyrinogen III. Hydroxymethylbilane <=> Uroporphyrinogen III + H2O (R03165, EC 4.2.1.75). Catalysed by uroporphyrinogen-III synthase: 128181452.
7) Uroporphyrinogen III <=> Coproporphyrinogen III. Reaction R03197. No gene is listed for this step.
8) Coproporphyrinogen III <=> Protoporphyrinogen IX. Coproporphyrinogen III + Oxygen <=> Protoporphyrinogen IX + 2 CO2 + 2 H2O (R03220, EC 1.3.3.3). Catalysed by coproporphyrinogen III oxidase: 128185947.
9) Protoporphyrinogen IX <=> Protoporphyrin. Protoporphyrinogen IX + 3 Oxygen <=> Protoporphyrin + 3 Hydrogen peroxide (R03222, EC 1.3.3.4). Catalysed by protoporphyrinogen/coproporphyrinogen III oxidase: 128182552.
10) Protoporphyrin <=> Heme. Protoporphyrin + Fe2+ <=> Heme + 2 H+ (R00310, EC 4.98.1.1). Catalysed by protoporphyrin/coproporphyrin ferrochelatase: 128173621.

[Reaction sequence 71 (genes listed for only part of it)]
1) (GlcNAc)3 (Man)5 (Asn)1 <=> (GlcNAc)3 (Man)3 (Asn)1. G00013 + 2 H2O <=> G00014 + 2 alpha-D-Mannose (R05984, EC 3.2.1.114). Catalysed by alpha-mannosidase II: 128164504, 128171314, 128176071, 128176081.
2) (GlcNAc)3 (Man)3 (Asn)1 <=> (GlcNAc)4 (Man)3 (Asn)1. UDP-N-acetyl-D-glucosamine + G00014 <=> UDP + G00015 (R05985, EC 2.4.1.143). Catalysed by alpha-1,6-mannosyl-glycoprotein beta-1,2-N-acetylglucosaminyltransferase: 128179964.
3) (GlcNAc)4 (Man)3 (Asn)1 <=> (GlcNAc)5 (Man)3 (Asn)1. Reaction R05986. No gene is listed for this step.
4) From the product of step 2: (GlcNAc)4 (Man)3 (Asn)1 <=> (GlcNAc)5 (Man)3 (Asn)1. UDP-N-acetyl-D-glucosamine + G00015 <=> UDP + G00020 (R05987, EC 2.4.1.145). Catalysed by alpha-1,3-mannosylglycoprotein beta-1,4-N-acetylglucosaminyltransferase A/B: 128155435.
5) (GlcNAc)5 (Man)3 (Asn)1 <=> (GlcNAc)6 (Man)3 (Asn)1. UDP-N-acetyl-D-glucosamine + G00020 <=> UDP + G00021 (R05991, EC 2.4.1.155). Catalysed by alpha-1,3(6)-mannosylglycoprotein beta-1,6-N-acetyl-glucosaminyltransferase: 128191865.
6) (GlcNAc)6 (Man)3 (Asn)1 <=> (GlcNAc)7 (Man)3 (Asn)1. UDP-N-acetyl-D-glucosamine + G00021 <=> UDP + G00022 (R05992, EC 2.4.1.201). Catalysed by alpha-1,3-mannosylglycoprotein beta-1,4-N-acetylglucosaminyltransferase C: 128157476, 128158459, 128163966, 128163967, 128163969, 128163970, 128163971, 128177847, 128183201, 128191512.
7) From the product of step 2: (GlcNAc)4 (Man)3 (Asn)1 <=> Core fucose. GDP-L-fucose + G00015 <=> GDP + Core fucose (R05988, EC 2.4.1.68). Catalysed by glycoprotein 6-alpha-L-fucosyltransferase: 128176273.
8) Core fucose <=> (Gal)2 (GlcNAc)4 (LFuc)1 (Man)3 (Asn)1. 2 UDP-D-galactose + Core fucose <=> 2 UDP + G00017 (R05989, EC 2.4.1.38). Catalysed by beta-1,4-galactosyltransferase 1: 128158707, 128164749, 128167671, 128167711, 128183445; beta-1,4-galactosyltransferase 3: 128164574, 128167132, 128168291, 128180871, 128181496, 128184710, 128192392.
9) (Gal)2 (GlcNAc)4 (LFuc)1 (Man)3 (Asn)1 <=> DS 3. Reaction R05990. No gene is listed for this step.

[Reaction sequence 72 (genes listed for only part of it)]
1) L-Tryptophan <=> L-Formylkynurenine. L-Tryptophan + Oxygen <=> L-Formylkynurenine (R00678, EC 1.13.11.11, 1.13.11.52). Catalysed by tryptophan 2,3-dioxygenase: 128155586, 128191861, 128191862; indoleamine 2,3-dioxygenase: 128168233.
2) L-Formylkynurenine <=> L-Kynurenine. L-Formylkynurenine + H2O <=> Formate + L-Kynurenine (R01959, EC 3.5.1.9). Catalysed by arylformamidase: 128183330.
3) L-Kynurenine <=> 3-Hydroxy-L-kynurenine. L-Kynurenine + Oxygen + NADPH + H+ <=> 3-Hydroxy-L-kynurenine + NADP+ + H2O (R01960, EC 1.14.13.9). Catalysed by kynurenine 3-monooxygenase: 128176676, 128177088.
4) 3-Hydroxy-L-kynurenine <=> 3-Hydroxyanthranilate. 3-Hydroxy-L-kynurenine + H2O <=> 3-Hydroxyanthranilate + L-Alanine (R02668, EC 3.7.1.3). Catalysed by kynureninase: 128180522.
5) 3-Hydroxyanthranilate <=> 2-Amino-3-carboxymuconate semialdehyde. Reaction R02665. No gene is listed for this step.
6) 2-Amino-3-carboxymuconate semialdehyde <=> Quinolinate. Quinolinate + H2O <=> 2-Amino-3-carboxymuconate semialdehyde (R04293). Non-enzymatic.
7) Quinolinate <=> Nicotinate D-ribonucleotide. Nicotinate D-ribonucleotide + Diphosphate + CO2 <=> Quinolinate + 5-Phospho-alpha-D-ribose 1-diphosphate (R03348, EC 2.4.2.19). Catalysed by nicotinate-nucleotide pyrophosphorylase (carboxylating): 128190258.
8) Nicotinate D-ribonucleotide <=> Deamino-NAD+. ATP + Nicotinate D-ribonucleotide <=> Diphosphate + Deamino-NAD+ (R03005, EC 2.7.7.1, 2.7.7.18). Catalysed by nicotinamide mononucleotide adenylyltransferase: 128180095.
9) Deamino-NAD+ <=> NAD+. ATP + Deamino-NAD+ + L-Glutamine + H2O <=> AMP + Diphosphate + NAD+ + L-Glutamate (R00257, EC 6.3.5.1). Catalysed by NAD+ synthase (glutamine-hydrolysing): 128185069.

[Reaction sequence 73]
1) L-Glutamine <=> Carbamoyl phosphate. 2 ATP + L-Glutamine + HCO3- + H2O <=> 2 ADP + Orthophosphate + L-Glutamate + Carbamoyl phosphate (R00575, EC 6.3.5.5). Catalysed by carbamoyl-phosphate synthase / aspartate carbamoyltransferase / dihydroorotase: 128187028.
2) Carbamoyl phosphate <=> N-Carbamoyl-L-aspartate. Carbamoyl phosphate + L-Aspartate <=> Orthophosphate + N-Carbamoyl-L-aspartate (R01397, EC 2.1.3.2). Catalysed by carbamoyl-phosphate synthase / aspartate carbamoyltransferase / dihydroorotase: 128187028.
3) N-Carbamoyl-L-aspartate <=> (S)-Dihydroorotate. (S)-Dihydroorotate + H2O <=> N-Carbamoyl-L-aspartate (R01993, EC 3.5.2.3). Catalysed by carbamoyl-phosphate synthase / aspartate carbamoyltransferase / dihydroorotase: 128187028.
4) (S)-Dihydroorotate <=> Orotate. (S)-Dihydroorotate + Quinone <=> Orotate + Hydroquinone (R01868, EC 1.3.5.2). Catalysed by dihydroorotate dehydrogenase: 128188670.
5) Orotate + 5-Phospho-alpha-D-ribose 1-diphosphate <=> Orotidine 5'-phosphate. Orotidine 5'-phosphate + Diphosphate <=> Orotate + 5-Phospho-alpha-D-ribose 1-diphosphate (R01870, EC 2.4.2.10). Catalysed by uridine monophosphate synthetase: 128173665.
6) Orotidine 5'-phosphate <=> UMP. Orotidine 5'-phosphate <=> UMP + CO2 (R00965, EC 4.1.1.23). Catalysed by uridine monophosphate synthetase: 128173665.

[Reaction sequence 74 (genes listed for only part of it)]
1) L-Tryptophan <=> L-Formylkynurenine. Reaction R00678 (128155586, 128191861, 128191862, 128168233), as in step 1 of reaction sequence 72.
2) L-Formylkynurenine <=> L-Kynurenine. Reaction R01959 (128183330), as in step 2 of reaction sequence 72.
3) L-Kynurenine <=> 3-Hydroxy-L-kynurenine. Reaction R01960 (128176676, 128177088), as in step 3 of reaction sequence 72.
4) 3-Hydroxy-L-kynurenine <=> 3-Hydroxyanthranilate. Reaction R02668 (128180522), as in step 4 of reaction sequence 72.
5) 3-Hydroxyanthranilate <=> 2-Amino-3-carboxymuconate semialdehyde. Reaction R02665. No gene is listed for this step.
6) 2-Amino-3-carboxymuconate semialdehyde <=> 2-Aminomuconate semialdehyde. 2-Amino-3-carboxymuconate semialdehyde <=> 2-Aminomuconate semialdehyde + CO2 (R04323, EC 4.1.1.45). Catalysed by aminocarboxymuconate-semialdehyde decarboxylase: 128163850.
7) 2-Aminomuconate semialdehyde <=> 2-Aminomuconate. 2-Aminomuconate semialdehyde + NAD+ + H2O <=> 2-Aminomuconate + H+ + NADH (R03889, EC 1.2.1.32). Catalysed by aminomuconate-semialdehyde dehydrogenase: 128156293.

[Reaction sequence 75 (genes listed for only part of it)]
1) Propanoyl-CoA <=> Propenoyl-CoA. Electron-transferring flavoprotein + Propanoyl-CoA <=> Reduced electron-transferring flavoprotein + Propenoyl-CoA (R04432, EC 1.3.8.1). Catalysed by butyryl-CoA dehydrogenase: 128189505. Alternatively: Propanoyl-CoA + Oxygen <=> Propenoyl-CoA + Hydrogen peroxide (R12356, EC 1.3.3.6). Catalysed by acyl-CoA oxidase: 128157835, 128158920, 128159667, 128161258, 128186820.
2) Propenoyl-CoA <=> 3-Hydroxypropionyl-CoA. 3-Hydroxypropionyl-CoA <=> Propenoyl-CoA + H2O (R03045, EC 4.2.1.17). Catalysed by enoyl-CoA hydratase: 128166472; enoyl-CoA hydratase / 3-hydroxyacyl-CoA dehydrogenase / 3,2-trans-enoyl-CoA isomerase: 128163935; enoyl-CoA hydratase / long-chain 3-hydroxyacyl-CoA dehydrogenase: 128165173.
3) 3-Hydroxypropionyl-CoA <=> 3-Hydroxypropanoate. 3-Hydroxypropanoate + CoA <=> 3-Hydroxypropionyl-CoA + H2O (R03158, EC 3.1.2.4). Catalysed by 3-hydroxyisobutyryl-CoA hydrolase: 128186840.
4) 3-Hydroxypropanoate <=> 3-Oxopropanoate. Reaction R01608. No gene is listed for this step.
5) 3-Oxopropanoate <=> Acetyl-CoA. 3-Oxopropanoate + CoA + NAD+ <=> Acetyl-CoA + CO2 + NADH + H+ (R00705, EC 1.2.1.18, 1.2.1.27). Catalysed by malonate-semialdehyde dehydrogenase (acetylating) / methylmalonate-semialdehyde dehydrogenase: 128178110. Alternatively: 3-Oxopropanoate + CoA + NADP+ <=> Acetyl-CoA + CO2 + NADPH + H+ (R00706, EC 1.2.1.18). Catalysed by malonate-semialdehyde dehydrogenase (acetylating) / methylmalonate-semialdehyde dehydrogenase: 128178110.

[Reaction sequence 76 (genes listed for only part of it)]
1) UDP-glucose <=> UDP-glucuronate. UDP-glucose + H2O + 2 NAD+ <=> UDP-glucuronate + 2 NADH + 2 H+ (R00286, EC 1.1.1.22). Catalysed by UDPglucose 6-dehydrogenase: 128192534.
2) UDP-glucuronate <=> beta-D-Glucuronoside. Reaction R01383. No gene is listed for this step.
3) beta-D-Glucuronoside <=> D-Glucuronate. H2O + beta-D-Glucuronoside <=> D-Glucuronate + Alcohol (R01478, EC 3.2.1.31). Catalysed by beta-glucuronidase: 128188162.

The pathway described above: Metabolic pathways - Magallana angulata (Portugese oyster)
KEGG pathway canu01100
